One subsystem of AGORA2 Helicobacter pylori GAMchJs106B, a genome-scale metabolic model of Helicobacter pylori GAMchJs106B, version 2.01: 16 reactions and 11 genes.
Reactions are grouped by the subsystem they have in other AGORA2 strains.

1. L-aspartate oxidase, EC 1.4.3.16
   L-aspartate + Fumarate -> H+ + Iminoaspartate + Succinate  (cytoplasm)

2. quinolinate synthase, EC 4.1.99.-
   Dihydroxyacetone phosphate + Iminoaspartate -> 2 H2O + phosphate + quinolinate(2-)  (cytoplasm)
   Genes: 1159059.3.414.peg
   MetaNetX MNXR84092

3. Nicotinate-Nucleotide Diphosphorylase (Carboxylating), EC 2.4.2.19
   2 H+ + 5-Phospho-alpha-D-ribose 1-diphosphate + quinolinate(2-) -> CO2 + Nicotinate D-ribonucleotide + Diphosphate  (cytoplasm)
   Genes: 1159059.3.413.peg
   Rhea 12736; KEGG R03348; MetaNetX MNXR101980

4. Nicotinate-Nucleotide Adenylyltransferase, EC 2.7.7.1, 2.7.7.18
   ATP + H+ + Nicotinate D-ribonucleotide -> Deamino-NAD+ + Diphosphate  (cytoplasm)
   Genes: 1159059.3.1394_4.peg
   Rhea 22863; KEGG R03005; MetaNetX MNXR101978

5. NAD synthase (nh3), EC 6.3.1.5, 6.3.5.1
   ATP + Deamino-NAD+ + Ammonium -> AMP + H+ + NAD+ + Diphosphate  (cytoplasm)
   Genes: 1159059.3.565.peg
   Rhea 21191; KEGG R00189; MetaNetX MNXR101897

6. Deamino-NAD+ Nucleotidohydrolase, EC 3.6.1.9
   Deamino-NAD+ + H2O <-> AMP + 2 H+ + Nicotinate D-ribonucleotide  (cytoplasm)
   Genes: WP_025449573.1

7. Nicotinate-nucleotide dimethylbenzimidazole phosphoribosyltransferase, EC 2.4.2.21
   5,6-Dimethylbenzimidazole + Nicotinate D-ribonucleotide -> N1-(5-Phospho-alpha-D-ribosyl)-5,6-dimethylbenzimidazole + H+ + Nicotinate  (cytoplasm)
   MetaNetX MNXR3837

8. NAPRTase, EC 2.4.2.11
   H+ + Nicotinate + 5-Phospho-alpha-D-ribose 1-diphosphate -> Nicotinate D-ribonucleotide + Diphosphate  (cytoplasm)
   MetaNetX MNXR101910

9. Nicotinate D-Ribonucleotide Phosphohydrolase, EC 3.1.3.-, 3.1.3.5
   H2O + Nicotinate D-ribonucleotide -> Nicotinate D-ribonucleoside + phosphate  (cytoplasm)
   Genes: WP_001972173.1
   Rhea 30938; KEGG R03346; MetaNetX MNXR102027

10. nucleotide phosphatase, EC 2.4.2.1
   H+ + Nicotinate + alpha-D-Ribose 1-phosphate <-> Nicotinate D-ribonucleoside + phosphate  (cytoplasm)
   Genes: HMPREF1431_RS04070 or WP_000187737.1
   MetaNetX MNXR3856

11. NAD diphosphatase, EC 3.6.1.22, 3.6.1.9
   H2O + NAD+ -> AMP + 2 H+ + NMN  (cytoplasm)
   Genes: WP_025449573.1

12. nicotinamide-nucleotide adenylyltransferase, EC 2.7.7.1, 2.7.7.18
   ATP + H+ + NMN -> NAD+ + Diphosphate  (cytoplasm)
   Genes: HMPREF1431_RS03505
   Rhea 21363; KEGG R00137; MetaNetX MNXR95841

13. NMN phosphatase, EC 3.1.3.2
   ADP + H+ + NMN -> ATP + N-Ribosylnicotinamide  (cytoplasm)
   Genes: HMPREF1431_RS05825
   MetaNetX MNXR4644

14. Purine-Nucleoside Phosphorylase, EC 2.4.2.-, 2.4.2.1
   phosphate + N-Ribosylnicotinamide <-> H+ + Nicotinamide + alpha-D-Ribose 1-phosphate  (cytoplasm)
   Genes: HMPREF1431_RS04070 or WP_000187737.1
   KEGG R02294; MetaNetX MNXR103048

15. NAD Kinase, EC 2.7.1.23
   ATP + NAD+ -> ADP + H+ + NADP+  (cytoplasm)
   Genes: HMPREF1431_RS08340
   Rhea 18632; KEGG R00104; MetaNetX MNXR101882

16. NAD kinase (dTTP), EC 2.7.1.23
   dTTP + NAD+ -> dTDP + H+ + NADP+  (cytoplasm)
   Genes: HMPREF1431_RS08340
   MetaNetX MNXR94325

Subsystem: NAD metabolism